Monobactam biosynthesis - Erythrobacter sp. BLCC-B19
KEGG pathway erq00261
Organism: Erythrobacter sp. BLCC-B19 (Prokaryotes > Bacteria > Alphaproteobacteria > Erythrobacter)
Genes are placed on KEGG's reference pathway by orthology. The organism may not use every step.
Only part of this genome's gene assignments is listed here.
Class: Metabolism > Biosynthesis of other secondary metabolites

Reactions
  Sulfate => Adenylyl sulfate. ATP + Sulfate <=> Diphosphate + Adenylyl sulfate (R00529, EC 2.7.7.4). Catalysed by bifunctional enzyme CysN/CysC: cysN (PS060_03250), cysN (PS060_06265); sulfate adenylyltransferase subunit 2: cysD (PS060_03245), cysD (PS060_06270).
  Pyruvate + L-Aspartate 4-semialdehyde => (2S,4S)-4-Hydroxy-2,3,4,5-tetrahydrodipicolinate. L-Aspartate 4-semialdehyde + Pyruvate <=> (2S,4S)-4-Hydroxy-2,3,4,5-tetrahydrodipicolinate + H2O (R10147, EC 4.3.3.7). Catalysed by 4-hydroxy-tetrahydrodipicolinate synthase: dapA (PS060_12405).
  (2S,4S)-4-Hydroxy-2,3,4,5-tetrahydrodipicolinate => 2,3,4,5-Tetrahydrodipicolinate. 2,3,4,5-Tetrahydrodipicolinate + NAD+ + H2O <=> (2S,4S)-4-Hydroxy-2,3,4,5-tetrahydrodipicolinate + NADH + H+ (R04198, EC 1.17.1.8). Catalysed by 4-hydroxy-tetrahydrodipicolinate reductase: dapB (PS060_02875).
  (2S,4S)-4-Hydroxy-2,3,4,5-tetrahydrodipicolinate => 2,3,4,5-Tetrahydrodipicolinate. 2,3,4,5-Tetrahydrodipicolinate + NADP+ + H2O <=> (2S,4S)-4-Hydroxy-2,3,4,5-tetrahydrodipicolinate + NADPH + H+ (R04199, EC 1.17.1.8). Catalysed by 4-hydroxy-tetrahydrodipicolinate reductase: dapB.

Other genes on the map
  PS060_12740: aspartate-semialdehyde dehydrogenase [K00133; EC 1.2.1.11]
